Path2Models BMID000000140737: Monoterpenoid biosynthesis
Organism: Prosthecochloris vibrioformis (strain DSM 265)
2 reactions.
The model assigns no subsystems; reactions are grouped by the KEGG pathway of their KEGG reaction, so a group may be only a fragment of its pathway. Arrows are two-way because the pipeline did not curate directions.

1. geranyl-diphosphate diphosphate-lyase [(3S)-linalool-forming] (MNXR57240_i), EC 4.2.3.-, 4.2.3.25
   Geranyl diphosphate + H2O <=> diphosphate(3-) + (S)-linalool  (intracellular)
   KEGG R07631

2. geranyl-diphosphate diphosphate-lyase [(3R)-linalool-forming] (MNXR57241_i), EC 4.2.3.26
   Geranyl diphosphate + H2O <=> diphosphate(3-) + (R)-linalool  (intracellular)
   KEGG R07632